Reactions with no subsystem in Blautia nov ERR1022339
Subsystem of AGORA2 Blautia nov ERR1022339, a genome-scale metabolic model of Blautia nov ERR1022339, version 2.01. It holds 6 reactions and 16 genes.

reaction | equation | compartment | EC | gene rule | PMID
ATPS4: ATP synthase (four protons for one ATP) | ADP [cytosol] + 4 proton [extracellular space] + hydrogenphosphate [cytosol] => ATP [cytosol] + Water [cytosol] + 3 proton [cytosol] | several | 3.6.3.14 | (ERR1022339.contigs.RAST.CDS.3259 or ERR1022339.contigs.RAST.CDS.2477 or ERR1022339.contigs.RAST.CDS.1533) and ERR1022339.contigs.RAST.CDS.3255 and (ERR1022339.contigs.RAST.CDS.3261 or ERR1022339.contigs.RAST.CDS.2479) and unknown genes and (ERR1022339.contigs.RAST.CDS.3260 or ERR1022339.contigs.RAST.CDS.2478) and (ERR1022339.contigs.RAST.CDS.3263 or ERR1022339.contigs.RAST.CDS.2481) and (ERR1022339.contigs.RAST.CDS.2480 or ERR1022339.contigs.RAST.CDS.3262) | -
CYTBD: cytochrome oxidase bd (ubiquinol-8: 2 protons) | 2 proton [cytosol] + 0.5 O2 [cytosol] + Ubiquinol-8 [cytosol] => Water [cytosol] + 2 proton [extracellular space] + Ubiquinone-8 [cytosol] | several | 1.10.3.14 | (ERR1022339.contigs.RAST.CDS.69 or ERR1022339.contigs.RAST.CDS.640) and unknown genes | -
NADH10: NADH dehydrogenase (menaquinone-8 & 0 protons) | proton + Menaquinone 8 + Nicotinamide adenine dinucleotide - reduced => Menaquinol 8 + Nicotinamide adenine dinucleotide | cytosol | 1.6.5.3 | ERR1022339.contigs.RAST.CDS.1688 or ERR1022339.contigs.RAST.CDS.1689 | -
NADH5: NADH dehydrogenase (ubiquinone-8 ) | proton + Nicotinamide adenine dinucleotide - reduced + Ubiquinone-8 => Nicotinamide adenine dinucleotide + Ubiquinol-8 | cytosol | 1.6.5.3 | ERR1022339.contigs.RAST.CDS.1689 or ERR1022339.contigs.RAST.CDS.1688 | -
NADH9: NADH dehydrogenase (demethylmenaquinone-8 & 0 protons) | 2-Demethylmenaquinone 8 + proton + Nicotinamide adenine dinucleotide - reduced => 2-Demethylmenaquinol 8 + Nicotinamide adenine dinucleotide | cytosol | 1.6.5.3 | ERR1022339.contigs.RAST.CDS.1688 or ERR1022339.contigs.RAST.CDS.1689 | -
bio1 | 0.0030965 10-Formyltetrahydrofolate + 0.0030965 2-Demethylmenaquinone 8 + 0.0030965 5-Methyltetrahydrofolate + 0.0030965 acyl carrier protein + 0.025011 Peptidoglycan polymer (n subunits) + 0.0030965 Adenosylcobalamin + 0.42793 L-alanine + 0.0030965 S-Adenosyl-L-methionine + 0.2467 L-arginine + 0.20083 L-asparagine + 0.20083 L-aspartate + 40.1102 ATP + 0.0030965 calcium(2+) + 0.0030965 Chloride + 0.010648 cardiolipin (tetraoctadecanoyl, n-C18:0) + 0.010648 cardiolipin (14-methyl-hexadecanoyl, anteiso-C17) + 0.010648 cardiolipin (15-methyl-hexadecanoyl, iso-C17) + 0.0030965 Coenzyme A + 0.0030965 Co2+ + 0.084104 CTP + 0.0030965 Cu2+ + 0.076147 L-cysteine + 0.01873 dATP + 0.013314 dCTP + 0.013314 dGTP + DNA replication + 0.01873 dTTP + 0.0030965 Flavin adenine dinucleotide oxidized + 0.0030965 Fe2+ + 0.0030965 Fe3+ + 0.21909 L-glutamine + 0.21909 L-glutamate + 0.50987 Glycine + 0.001806 glycerol teichoic acid (n=45), linked, unsubstituted + 0.001806 glycerol teichoic acid (n=45), linked, D-ala substituted + 0.001806 glycerol teichoic acid (n=45), linked, glucose substituted + 0.0030965 Reduced glutathione + 0.13541 GTP + 35.5403 Water + 0.079264 L-histidine + 0.2418 L-isoleucine + 0.0030965 potassium + 0.37539 L-leucine + 0.28544 L-lysine + 0.1278 L-methionine + 0.0030965 magnesium + 0.0030965 Mn2+ + 0.0030965 Menaquinone 8 + 0.0030965 Nicotinamide adenine dinucleotide + 0.0030965 Nicotinamide adenine dinucleotide phosphate + 0.010648 phosphatidylethanolamine (dioctadecanoyl, n-C18:0) + 0.010648 Phosphatidylethanolamine (14-methyl-hexadecanoyl, anteiso-C17) + 0.010648 Phosphatidylethanolamine (15-methyl-hexadecanoyl, iso-C17) + 0.010648 Phosphatidylglycerol (dioctadecanoyl, n-C18:0) + 0.010648 Phosphatidylglycerol (14-methyl-hexadecanoyl, anteiso-C17) + 0.010648 Phosphatidylglycerol (15-methyl-hexadecanoyl, iso-C17) + 0.15452 L-phenylalanine + 0.0030965 Protoheme + 0.18435 L-proline + Protein biosynthesis + 0.0030965 Putrescine + 0.0030965 Pyridoxal 5-phosphate + 0.0030965 Ubiquinone-8 + 0.0030965 Riboflavin + RNA transcription + 0.17946 L-serine + 0.0030965 Siroheme + 0.0030965 sulfate + 0.0030965 Spermidine + 0.001885 minor teichoic acid (acetylgalactosamine glucose phosphate, n=30) + 0.001806 teichuronic acid (GlcA + GalNac, 45 repeating unit) + 0.0030965 5,6,7,8-Tetrahydrofolate + 0.0030965 Thiamine diphosphate + 0.21107 L-threonine + 0.047202 L-tryptophan + 0.12068 L-tyrosine + 0.025011 Undecaprenyl diphosphate + 0.001806 UDP-D-glucuronate + 0.090832 UTP + 0.35223 L-valine + 0.0030965 Zinc => 0.025011 Peptidoglycan polymer (n-1 subunits) + 40 ADP + 0.0030965 apoprotein + Produced biomass + 0.0030965 Cobinamide + 0.0030965 5,6-Dimethylbenzimidazole + 40 proton + 39.9969 hydrogenphosphate + 0.48461 Diphosphate | cytosol | - | - | -

Genes: ERR1022339.contigs.RAST.CDS.3259, ERR1022339.contigs.RAST.CDS.2477, ERR1022339.contigs.RAST.CDS.1533, ERR1022339.contigs.RAST.CDS.3255, ERR1022339.contigs.RAST.CDS.3261, ERR1022339.contigs.RAST.CDS.2479, ERR1022339.contigs.RAST.CDS.3260, ERR1022339.contigs.RAST.CDS.2478, ERR1022339.contigs.RAST.CDS.3263, ERR1022339.contigs.RAST.CDS.2481, ERR1022339.contigs.RAST.CDS.2480, ERR1022339.contigs.RAST.CDS.3262, ERR1022339.contigs.RAST.CDS.69, ERR1022339.contigs.RAST.CDS.640, ERR1022339.contigs.RAST.CDS.1688, ERR1022339.contigs.RAST.CDS.1689